A KEGG organism pathway
Organism: Rhodococcus sp. WB9 (Prokaryotes > Bacteria > Actinomycetota > Rhodococcus)
Derived from the reference map by orthology, which does not show that the pathway is active here.

Genes
- FND50_24545: Rne/Rng family ribonuclease [K08300; EC 3.1.26.12]
- FND50_11185: phosphopyruvate hydratase [K01689; EC 4.2.1.11]
- FND50_15765: polyribonucleotide nucleotidyltransferase [K00962; EC 2.7.7.8]
- FND50_12680: DEAD/DEAH box helicase [K05592; EC 5.6.2.7]
- FND50_24495: RecQ family ATP-dependent DNA helicase [K03654; EC 5.6.2.4]
- FND50_25740: transcription termination factor Rho [K03628]
- FND50_15965: RNase J family beta-CASP ribonuclease [K12574; EC 3.1.-.-]
- dnaK (FND50_09800): (GenBank) molecular chaperone DnaK [K04043]
- dnaK (FND50_17650): (GenBank) molecular chaperone DnaK [K04043]
- dnaK (FND50_33260): (GenBank) molecular chaperone DnaK [K04043]
- groL (FND50_13475): (GenBank) chaperonin GroEL [K04077; EC 5.6.1.7]
- groL (FND50_20520): (GenBank) chaperonin GroEL [K04077; EC 5.6.1.7]
- groL (FND50_28920): (GenBank) chaperonin GroEL [K04077; EC 5.6.1.7]
- FND50_15050: RNA degradosome polyphosphate kinase [K00937; EC 2.7.4.1]
- ppk2 (FND50_01170): (GenBank) polyphosphate kinase 2 [K22468; EC 2.7.4.34]
- ppk2 (FND50_26610): (GenBank) polyphosphate kinase 2 [K22468; EC 2.7.4.34]

The pathway described above: RNA degradation - Rhodococcus sp. WB9
KEGG pathway rhwb03018
Class: Genetic Information Processing > Folding, sorting and degradation

The correct processing, quality control and turnover of cellular RNA molecules are critical to many aspects in the expression of genetic information. In eukaryotes, two major pathways of mRNA decay exist and both pathways are initiated by poly(A) shortening of the mRNA. In the 5' to 3' pathway, this is followed by decapping which then permits the 5' to 3' exonucleolytic degradation of transcripts. In the 3' to 5' pathway, the exosome, a large multisubunit complex, plays a key role. The exosome exists in archaeal cells, too. In bacteria, endoribonuclease E, a key enzyme involved in RNA decay and processing, organizes a protein complex called degradosome. RNase E or R interacts with the phosphate-dependent exoribonuclease polynucleotide phosphorylase, DEAD-box helicases, and additional factors in the RNA-degrading complex.
